Biosynthesis of cofactors - Mycobacterium dioxanotrophicus (part 1 of 2)
KEGG pathway mdx01240
Organism: Mycobacterium dioxanotrophicus (Prokaryotes > Bacteria > Actinomycetota > Mycobacterium)
Projected from a reference pathway through KEGG orthologs, so not all of it need apply to this organism.
Class: Pathway map

Cobalamin biosynthesis, cobyrinate a,c-diamide => cobalamin (module M00122, complete in this genome):
Step 1: Cob(II)yrinate a,c diamide => Adenosyl cobyrinate a,c diamide. 2 ATP + 2 Cob(II)yrinate a,c diamide + [Reduced NADPH---hemoprotein reductase] <=> 2 Triphosphate + 2 Adenosyl cobyrinate a,c diamide + [Oxidized NADPH---hemoprotein reductase] (R12184, EC 2.5.1.17). Catalysed by cob(I)alamin adenosyltransferase: BTO20_09895; cob(I)alamin adenosyltransferase: BTO20_22570.
Step 2: Adenosyl cobyrinate a,c diamide => Adenosyl cobyrinate hexaamide. Adenosyl cobyrinate a,c diamide + 4 L-Glutamine + 4 ATP + 4 H2O <=> Adenosyl cobyrinate hexaamide + 4 L-Glutamate + 4 Orthophosphate + 4 ADP (R05225, EC 6.3.5.10). Catalysed by adenosylcobyric acid synthase: BTO20_22660.
Step 3: Adenosyl cobyrinate hexaamide => Adenosyl cobinamide. ATP + Adenosyl cobyrinate hexaamide + (R)-1-Aminopropan-2-ol <=> ADP + Orthophosphate + Adenosyl cobinamide (R07302, EC 6.3.1.10). Catalysed by adenosylcobinamide-phosphate synthase: BTO20_13170.
Step 4: Adenosyl cobinamide => Adenosyl cobinamide phosphate. Adenosyl cobinamide + ATP <=> Adenosyl cobinamide phosphate + ADP (R05221, EC 2.7.1.156). Catalysed by adenosylcobinamide kinase / adenosylcobinamide-phosphate guanylyltransferase: BTO20_13390. Alternatively: Adenosyl cobinamide + GTP <=> Adenosyl cobinamide phosphate + GDP (R06558, EC 2.7.1.156). Catalysed by adenosylcobinamide kinase / adenosylcobinamide-phosphate guanylyltransferase: BTO20_13390.
- Alternative to steps 3-4: Adenosyl cobyrinate hexaamide => Adenosyl cobinamide phosphate. Adenosyl cobyrinate hexaamide + D-1-Aminopropan-2-ol O-phosphate + ATP <=> Adenosyl cobinamide phosphate + ADP + Orthophosphate (R06529, EC 6.3.1.10). Catalysed by adenosylcobinamide-phosphate synthase: BTO20_13170.
Step 5: Adenosyl cobinamide phosphate => Adenosine-GDP-cobinamide. Adenosyl cobinamide phosphate + GTP <=> Adenosine-GDP-cobinamide + Diphosphate (R05222, EC 2.7.7.62). Catalysed by adenosylcobinamide kinase / adenosylcobinamide-phosphate guanylyltransferase: BTO20_13390.
Step 6: New starting compound: Dimethylbenzimidazole => N1-(5-Phospho-alpha-D-ribosyl)-5,6-dimethylbenzimidazole. Nicotinate D-ribonucleotide + Dimethylbenzimidazole <=> Nicotinate + N1-(5-Phospho-alpha-D-ribosyl)-5,6-dimethylbenzimidazole + H+ (R04148, EC 2.4.2.21). Catalysed by nicotinate-nucleotide--dimethylbenzimidazole phosphoribosyltransferase: BTO20_13385.
Step 7: N1-(5-Phospho-alpha-D-ribosyl)-5,6-dimethylbenzimidazole => alpha-Ribazole. N1-(5-Phospho-alpha-D-ribosyl)-5,6-dimethylbenzimidazole + H2O <=> alpha-Ribazole + Orthophosphate (R04594, EC 3.1.3.73). Catalysed by ribonuclease H / adenosylcobalamin/alpha-ribazole phosphatase: BTO20_13205.
Step 8: Adenosine-GDP-cobinamide + alpha-Ribazole => Cobamide coenzyme. Cobamide coenzyme + GMP <=> Adenosine-GDP-cobinamide + alpha-Ribazole (R05223, EC 2.7.8.26). Catalysed by adenosylcobinamide-GDP ribazoletransferase: BTO20_13380.

Heme biosynthesis, bacteria, glutamyl-tRNA => coproporphyrin III => heme (module M00926, complete in this genome):
Step 1: L-Glutamyl-tRNA(Glu) => (S)-4-Amino-5-oxopentanoate. L-Glutamyl-tRNA(Glu) + NADPH + H+ <=> (S)-4-Amino-5-oxopentanoate + tRNA(Glu) + NADP+ (R04109, EC 1.2.1.70). Catalysed by glutamyl-tRNA reductase: BTO20_05070.
Step 2: (S)-4-Amino-5-oxopentanoate => 5-Aminolevulinate. 5-Aminolevulinate <=> (S)-4-Amino-5-oxopentanoate (R02272, EC 5.4.3.8). Catalysed by glutamate-1-semialdehyde 2,1-aminomutase: BTO20_05225.
Step 3: 5-Aminolevulinate => Porphobilinogen. 2 5-Aminolevulinate <=> Porphobilinogen + 2 H2O (R00036, EC 4.2.1.24). Catalysed by porphobilinogen synthase: BTO20_05085.
Step 4: Porphobilinogen => Hydroxymethylbilane. 4 Porphobilinogen + H2O <=> Hydroxymethylbilane + 4 Ammonia (R00084, EC 2.5.1.61). Catalysed by hydroxymethylbilane synthase: BTO20_05075.
Step 5: Hydroxymethylbilane => Uroporphyrinogen III. Hydroxymethylbilane <=> Uroporphyrinogen III + H2O (R03165, EC 4.2.1.75). Catalysed by uroporphyrinogen-III synthase: BTO20_34145, BTO20_34305; uroporphyrinogen III methyltransferase / synthase: BTO20_05080.
Step 6: Uroporphyrinogen III => Coproporphyrinogen III. Uroporphyrinogen III <=> Coproporphyrinogen III + 4 CO2 (R03197, EC 4.1.1.37). Catalysed by uroporphyrinogen decarboxylase: BTO20_21230.
Step 7: Coproporphyrinogen III => Coproporphyrin III. Coproporphyrinogen III + 3 Oxygen <=> Coproporphyrin III + 3 Hydrogen peroxide (R04178, EC 1.3.3.15). Catalysed by protoporphyrinogen/coproporphyrinogen III oxidase: BTO20_21225, BTO20_34475.
Step 8: Coproporphyrin III => Fe-coproporphyrin III. Fe-coproporphyrin III + 2 H+ <=> Coproporphyrin III + Fe2+ (R11329, EC 4.99.1.9). Catalysed by protoporphyrin/coproporphyrin ferrochelatase: BTO20_18310.
Step 9: Fe-coproporphyrin III => Heme. Fe-coproporphyrin III + 2 Hydrogen peroxide <=> Heme + 2 CO2 + 4 H2O (R11522, EC 1.3.98.5). Catalysed by hydrogen peroxide-dependent heme synthase: BTO20_21220.

Siroheme biosynthesis, glutamyl-tRNA => siroheme (module M00846, complete in this genome):
Step 1: L-Glutamyl-tRNA(Glu) => (S)-4-Amino-5-oxopentanoate. Reaction R04109 (BTO20_05070), as in step 1 of module M00926.
Step 2: (S)-4-Amino-5-oxopentanoate => 5-Aminolevulinate. Reaction R02272 (BTO20_05225), as in step 2 of module M00926.
Step 3: 5-Aminolevulinate => Porphobilinogen. Reaction R00036 (BTO20_05085), as in step 3 of module M00926.
Step 4: Porphobilinogen => Hydroxymethylbilane. Reaction R00084 (BTO20_05075), as in step 4 of module M00926.
Step 5: Hydroxymethylbilane => Uroporphyrinogen III. Reaction R03165 (BTO20_34145, BTO20_34305, BTO20_05080), as in step 5 of module M00926.
Step 6: Uroporphyrinogen III => Precorrin 2. 2 S-Adenosyl-L-methionine + Uroporphyrinogen III <=> 2 S-Adenosyl-L-homocysteine + Precorrin 2 (R03194, EC 2.1.1.107). Catalysed by uroporphyrin-III C-methyltransferase / precorrin-2 dehydrogenase / sirohydrochlorin ferrochelatase: BTO20_22560; uroporphyrinogen III methyltransferase / synthase: BTO20_05080.
Step 7: Precorrin 2 => Sirohydrochlorin. Precorrin 2 + NAD+ <=> Sirohydrochlorin + NADH + H+ (R03947, EC 1.3.1.76). Catalysed by uroporphyrin-III C-methyltransferase / precorrin-2 dehydrogenase / sirohydrochlorin ferrochelatase: BTO20_22560.
Step 8: Sirohydrochlorin => Siroheme. Siroheme + 2 H+ <=> Fe2+ + Sirohydrochlorin (R02864, EC 4.99.1.4). Catalysed by uroporphyrin-III C-methyltransferase / precorrin-2 dehydrogenase / sirohydrochlorin ferrochelatase: BTO20_22560.

Pyrimidine ribonucleotide biosynthesis, UMP => UDP/UTP,CDP/CTP (module M00052, complete in this genome):
Step 1: UMP <=> UDP. ATP + UMP <=> ADP + UDP (R00158, EC 2.7.4.22). Catalysed by uridylate kinase: BTO20_22860.
Step 2: UDP <=> UTP. ATP + UDP <=> ADP + UTP (R00156, EC 2.7.4.6). Catalysed by nucleoside-diphosphate kinase: BTO20_11945.
Step 3: UTP => CTP. ATP + UTP + Ammonia <=> ADP + Orthophosphate + CTP (R00571, EC 6.3.4.2). Catalysed by CTP synthase: BTO20_14685. Alternatively: ATP + UTP + L-Glutamine + H2O <=> ADP + Orthophosphate + CTP + L-Glutamate (R00573, EC 6.3.4.2). Catalysed by CTP synthase: BTO20_14685.
Step 4: CTP <=> CDP. ATP + CDP <=> ADP + CTP (R00570, EC 2.7.4.6). Catalysed by nucleoside-diphosphate kinase: BTO20_11945.

NAD biosynthesis, aspartate => quinolinate => NAD (module M00115, complete in this genome):
Step 1: L-Aspartate => Iminoaspartate. L-Aspartate + Oxygen <=> Iminoaspartate + Hydrogen peroxide (R00481, EC 1.4.3.16). Catalysed by L-aspartate oxidase: BTO20_17920.
Step 2: Iminoaspartate => Quinolinate. Quinolinate + 2 H2O + Orthophosphate <=> Iminoaspartate + Glycerone phosphate (R04292, EC 2.5.1.72). Catalysed by quinolinate synthase: BTO20_17925.
Step 3: Quinolinate => Nicotinate D-ribonucleotide. Nicotinate D-ribonucleotide + Diphosphate + CO2 <=> Quinolinate + 5-Phospho-alpha-D-ribose 1-diphosphate (R03348, EC 2.4.2.19). Catalysed by nicotinate-nucleotide pyrophosphorylase (carboxylating): BTO20_17915.
Step 4: Nicotinate D-ribonucleotide => Deamino-NAD+. ATP + Nicotinate D-ribonucleotide <=> Diphosphate + Deamino-NAD+ (R03005, EC 2.7.7.18). Catalysed by nicotinate-nucleotide adenylyltransferase: BTO20_12020.
Step 5: Deamino-NAD+ => NAD+. ATP + Deamino-NAD+ + L-Glutamine + H2O <=> AMP + Diphosphate + NAD+ + L-Glutamate (R00257, EC 6.3.5.1). Catalysed by NAD+ synthase (glutamine-hydrolysing): BTO20_11990.

Pantothenate biosynthesis, valine/L-aspartate => pantothenate (module M00119, complete in this genome):
Step 1: L-Valine <=> 3-Methyl-2-oxobutanoic acid. L-Valine + 2-Oxoglutarate <=> 3-Methyl-2-oxobutanoic acid + L-Glutamate (R01214, EC 2.6.1.42). Catalysed by branched-chain amino acid aminotransferase: BTO20_13370, BTO20_27370, BTO20_32130.
Step 2: 3-Methyl-2-oxobutanoic acid => 2-Dehydropantoate. 5,10-Methylenetetrahydrofolate + 3-Methyl-2-oxobutanoic acid + H2O <=> Tetrahydrofolate + 2-Dehydropantoate (R01226, EC 2.1.2.11). Catalysed by 3-methyl-2-oxobutanoate hydroxymethyltransferase: BTO20_00805, BTO20_00820, BTO20_13260.
Step 3: 2-Dehydropantoate => (R)-Pantoate. (R)-Pantoate + NADP+ <=> 2-Dehydropantoate + NADPH + H+ (R02472, EC 1.1.1.169). Catalysed by 2-dehydropantoate 2-reductase: BTO20_19015.
Step 4: New starting compound: L-Aspartate => beta-Alanine. L-Aspartate <=> beta-Alanine + CO2 (R00489, EC 4.1.1.11). Catalysed by aspartate 1-decarboxylase: BTO20_04120.
Step 5: (R)-Pantoate + beta-Alanine => Pantothenate. ATP + (R)-Pantoate + beta-Alanine <=> AMP + Diphosphate + Pantothenate (R02473, EC 6.3.2.1). Catalysed by pantoate--beta-alanine ligase: BTO20_04115.

Coenzyme A biosynthesis, pantothenate => CoA (module M00120, complete in this genome):
Step 1: Pantothenate => D-4'-Phosphopantothenate. ATP + Pantothenate <=> ADP + D-4'-Phosphopantothenate (R03018, EC 2.7.1.33). Catalysed by type I pantothenate kinase: BTO20_08235; type III pantothenate kinase: BTO20_04125.
Step 2: D-4'-Phosphopantothenate => (R)-4'-Phosphopantothenoyl-L-cysteine. CTP + D-4'-Phosphopantothenate + L-Cysteine <=> CMP + Diphosphate + (R)-4'-Phosphopantothenoyl-L-cysteine (R04231, EC 6.3.2.5). Catalysed by phosphopantothenoylcysteine decarboxylase / phosphopantothenate---cysteine ligase: BTO20_18725.
Step 3: (R)-4'-Phosphopantothenoyl-L-cysteine => Pantetheine 4'-phosphate. (R)-4'-Phosphopantothenoyl-L-cysteine <=> Pantetheine 4'-phosphate + CO2 (R03269, EC 4.1.1.36). Catalysed by phosphopantothenoylcysteine decarboxylase / phosphopantothenate---cysteine ligase: BTO20_18725.
Step 4: Pantetheine 4'-phosphate => Dephospho-CoA. ATP + Pantetheine 4'-phosphate <=> Diphosphate + Dephospho-CoA (R03035, EC 2.7.7.3). Catalysed by pantetheine-phosphate adenylyltransferase: BTO20_23275.
Step 5: Dephospho-CoA => CoA. ATP + Dephospho-CoA <=> ADP + CoA (R00130, EC 2.7.1.24). Catalysed by dephospho-CoA kinase: BTO20_14325.

Biotin biosynthesis, pimeloyl-ACP/CoA => biotin (module M00123, complete in this genome):
Step 1: Pimeloyl-[acyl-carrier protein] => 8-Amino-7-oxononanoate. Pimeloyl-[acyl-carrier protein] + L-Alanine <=> 8-Amino-7-oxononanoate + Acyl-carrier protein + CO2 (R10124, EC 2.3.1.47). Catalysed by 8-amino-7-oxononanoate synthase: BTO20_17975.
Step 2: New starting compound: Pimeloyl-CoA => 8-Amino-7-oxononanoate. Pimeloyl-CoA + L-Alanine <=> 8-Amino-7-oxononanoate + CoA + CO2 (R03210, EC 2.3.1.47). Catalysed by 8-amino-7-oxononanoate synthase: BTO20_17975.
Step 3: 8-Amino-7-oxononanoate => 7,8-Diaminononanoate. S-Adenosyl-L-methionine + 8-Amino-7-oxononanoate <=> S-Adenosyl-4-methylthio-2-oxobutanoate + 7,8-Diaminononanoate (R03231, EC 2.6.1.62). Catalysed by adenosylmethionine---8-amino-7-oxononanoate aminotransferase: BTO20_17980.
Step 4: 7,8-Diaminononanoate => Dethiobiotin. ATP + 7,8-Diaminononanoate + CO2 <=> ADP + Orthophosphate + Dethiobiotin (R03182, EC 6.3.3.3). Catalysed by dethiobiotin synthetase: BTO20_17970.
Step 5: Dethiobiotin => Biotin. Dethiobiotin + Sulfur donor + 2 S-Adenosyl-L-methionine + 2 e- + 2 H+ <=> Biotin + 2 L-Methionine + 2 5'-Deoxyadenosine (R01078, EC 2.8.1.6). Catalysed by biotin synthase: BTO20_17950.

Adenine ribonucleotide biosynthesis, IMP => ADP,ATP (module M00049, complete in this genome):
Step 1: IMP => N6-(1,2-Dicarboxyethyl)-AMP. GTP + IMP + L-Aspartate <=> GDP + Orthophosphate + N6-(1,2-Dicarboxyethyl)-AMP (R01135, EC 6.3.4.4). Catalysed by adenylosuccinate synthase: BTO20_32205.
Step 2: N6-(1,2-Dicarboxyethyl)-AMP => AMP. N6-(1,2-Dicarboxyethyl)-AMP <=> Fumarate + AMP (R01083, EC 4.3.2.2). Catalysed by adenylosuccinate lyase: BTO20_30740.
Step 3: AMP => ADP. ATP + AMP <=> 2 ADP (R00127, EC 2.7.4.3). Catalysed by adenylate kinase: BTO20_28170.
Step 4: ADP => ATP. ATP + NDP <=> ADP + Nucleoside triphosphate (R00331, EC 2.7.4.6). Catalysed by nucleoside-diphosphate kinase: BTO20_11945.

Lipoic acid biosynthesis, plants and bacteria, octanoyl-ACP => dihydrolipoyl-E2/H (module M00881, complete in this genome):
Step 1: Octanoyl-[acp] => [Lipoyl-carrier protein E2]-N6-octanoyl-L-lysine. Octanoyl-[acp] + Lipoyl-carrier protein E2 <=> [Lipoyl-carrier protein E2]-N6-octanoyl-L-lysine + Acyl-carrier protein (R12427, EC 2.3.1.181). Catalysed by lipoyl(octanoyl) transferase: BTO20_13330.
Step 2: [Lipoyl-carrier protein E2]-N6-octanoyl-L-lysine => Enzyme N6-(dihydrolipoyl)lysine. [Lipoyl-carrier protein E2]-N6-octanoyl-L-lysine + [Fe-S] cluster scaffold protein carrying a [4Fe-4S]2+ cluster + 2 S-Adenosyl-L-methionine + 2 Reduced [2Fe-2S] ferredoxin + 8 H+ <=> Enzyme N6-(dihydrolipoyl)lysine + [Fe-S] cluster scaffold protein + 2 Hydrogen sulfide + 4 Fe2+ + 2 L-Methionine + 2 5'-Deoxyadenosine + 2 Oxidized [2Fe-2S] ferredoxin (R12423, EC 2.8.1.8). Catalysed by lipoyl synthase: BTO20_13325, BTO20_32590.
Step 3: From the substrate of step 1: Octanoyl-[acp] => [Glycine cleavage system H]-N6-octanoyl-L-lysine. Octanoyl-[acp] + Glycine cleavage system H <=> [Glycine cleavage system H]-N6-octanoyl-L-lysine + Acyl-carrier protein (R12428, EC 2.3.1.181). Catalysed by lipoyl(octanoyl) transferase: BTO20_13330.
Step 4: [Glycine cleavage system H]-N6-octanoyl-L-lysine => Dihydrolipoylprotein. [Glycine cleavage system H]-N6-octanoyl-L-lysine + [Fe-S] cluster scaffold protein carrying a [4Fe-4S]2+ cluster + 2 S-Adenosyl-L-methionine + 2 Reduced [2Fe-2S] ferredoxin + 8 H+ <=> Dihydrolipoylprotein + [Fe-S] cluster scaffold protein + 2 Hydrogen sulfide + 4 Fe2+ + 2 L-Methionine + 2 5'-Deoxyadenosine + 2 Oxidized [2Fe-2S] ferredoxin (R12424, EC 2.8.1.8). Catalysed by lipoyl synthase: BTO20_13325, BTO20_32590.

Cobalamin biosynthesis, aerobic, uroporphyrinogen III => precorrin 2 => cobyrinate a,c-diamide (module M00925, partly present):
Step 1: Uroporphyrinogen III => Precorrin 2. Reaction R03194 (BTO20_22560, BTO20_05080), as in step 6 of module M00846.
Step 2: Precorrin 2 => Precorrin 3A. S-Adenosyl-L-methionine + Precorrin 2 <=> S-Adenosyl-L-homocysteine + Precorrin 3A + H+ (R03948, EC 2.1.1.130). Catalysed by precorrin-2 C20-methyltransferase / precorrin-3B C17-methyltransferase: BTO20_14155.
Step 3: Precorrin 3A => Precorrin 3B. Precorrin 3A + Oxygen + NADH + H+ <=> Precorrin 3B + NAD+ + H2O (R05217, EC 1.14.13.83). Catalysed by precorrin-3B synthase: BTO20_14165.
Step 4: Precorrin 3B => Precorrin 4. S-Adenosyl-L-methionine + Precorrin 3B <=> S-Adenosyl-L-homocysteine + Precorrin 4 (R05180, EC 2.1.1.131). Catalysed by precorrin-2 C20-methyltransferase / precorrin-3B C17-methyltransferase: BTO20_14155.
Step 5: Precorrin 4 => Precorrin 5. S-Adenosyl-L-methionine + Precorrin 4 <=> S-Adenosyl-L-homocysteine + Precorrin 5 (R05181, EC 2.1.1.133). Catalysed by precorrin-4/cobalt-precorrin-4 C11-methyltransferase: BTO20_14130.
Step 6: Precorrin 5 => Precorrin 6X. Precorrin 6X + Acetate + S-Adenosyl-L-homocysteine <=> Precorrin 5 + S-Adenosyl-L-methionine + H2O (R05219, EC 2.1.1.152). Catalysed by precorrin-6A synthase: BTO20_29060.
Step 7: Precorrin 6X => Precorrin 6Y. Precorrin 6Y + NADP+ <=> Precorrin 6X + NADPH + H+ (R05150, EC 1.3.1.54). Catalysed by precorrin-6A/cobalt-precorrin-6A reductase: BTO20_14135.
Step 8: Precorrin 6Y => Precorrin 8X. 2 S-Adenosyl-L-methionine + Precorrin 6Y <=> 2 S-Adenosyl-L-homocysteine + Precorrin 8X + CO2 (R05149, EC 2.1.1.132). Catalysed by precorrin-6B C5,15-methyltransferase / cobalt-precorrin-6B C5,C15-methyltransferase: BTO20_14125.
Step 9: Precorrin 8X <=> Hydrogenobyrinate (R05177, EC 5.4.99.61). Catalysed by precorrin-8X/cobalt-precorrin-8 methylmutase: BTO20_14160.
Step 10: Hydrogenobyrinate => Hydrogenobyrinate a,c diamide. Hydrogenobyrinate + 2 L-Glutamine + 2 ATP + 2 H2O <=> Hydrogenobyrinate a,c diamide + 2 Orthophosphate + 2 L-Glutamate + 2 ADP (R05224, EC 6.3.5.9). Catalysed by cobyrinic acid a,c-diamide synthase: BTO20_22565.
Step 11: Hydrogenobyrinate a,c diamide => Cob(II)yrinate a,c diamide. Hydrogenobyrinate a,c diamide + Cobalt ion + ATP + H2O <=> Cob(II)yrinate a,c diamide + Orthophosphate + ADP + H+ (R05227, EC 6.6.1.2). Catalysed by cobaltochelatase CobN: BTO20_14200.

Heme biosynthesis, plants and bacteria, glutamate => heme (module M00121, partly present):
Step 1: L-Glutamate => L-Glutamyl-tRNA(Glu). tRNA(Glu) + L-Glutamate + ATP <=> L-Glutamyl-tRNA(Glu) + Diphosphate + AMP (R05578, EC 6.1.1.17). Catalysed by glutamyl-tRNA synthetase: BTO20_02890, BTO20_23430.
Step 2: L-Glutamyl-tRNA(Glu) => (S)-4-Amino-5-oxopentanoate. Reaction R04109 (BTO20_05070), as in step 1 of module M00926.
Step 3: (S)-4-Amino-5-oxopentanoate => 5-Aminolevulinate. Reaction R02272 (BTO20_05225), as in step 2 of module M00926.
Step 4: 5-Aminolevulinate => Porphobilinogen. Reaction R00036 (BTO20_05085), as in step 3 of module M00926.
Step 5: Porphobilinogen => Hydroxymethylbilane. Reaction R00084 (BTO20_05075), as in step 4 of module M00926.
Step 6: Hydroxymethylbilane => Uroporphyrinogen III. Reaction R03165 (BTO20_34145, BTO20_34305, BTO20_05080), as in step 5 of module M00926.
Step 7: Uroporphyrinogen III => Coproporphyrinogen III. Reaction R03197 (BTO20_21230), as in step 6 of module M00926.
Step 8: Coproporphyrinogen III => Protoporphyrinogen IX. Reaction R03220 or R06895. No gene is listed for this step.
Step 9: Protoporphyrinogen IX => Protoporphyrin. Protoporphyrinogen IX + 3 Oxygen <=> Protoporphyrin + 3 Hydrogen peroxide (R03222, EC 1.3.3.4). Catalysed by protoporphyrinogen/coproporphyrinogen III oxidase: BTO20_21225, BTO20_34475.
Step 10: Protoporphyrin => Heme. Protoporphyrin + Fe2+ <=> Heme + 2 H+ (R00310, EC 4.98.1.1). Catalysed by protoporphyrin/coproporphyrin ferrochelatase: BTO20_18310.

Riboflavin biosynthesis, plants and bacteria, GTP => riboflavin/FMN/FAD (module M00125, partly present):
Step 1: GTP => 2,5-Diamino-6-(5-phospho-D-ribosylamino)pyrimidin-4(3H)-one. GTP + 4 H2O <=> Formate + 2,5-Diamino-6-(5-phospho-D-ribosylamino)pyrimidin-4(3H)-one + 2 Orthophosphate (R00425, EC 3.5.4.25). Catalysed by 3,4-dihydroxy 2-butanone 4-phosphate synthase / GTP cyclohydrolase II: BTO20_03995, BTO20_18590, BTO20_21670, BTO20_33510, BTO20_33645.
Step 2: 2,5-Diamino-6-(5-phospho-D-ribosylamino)pyrimidin-4(3H)-one => 5-Amino-6-(5'-phosphoribosylamino)uracil. 2,5-Diamino-6-(5-phospho-D-ribosylamino)pyrimidin-4(3H)-one + H2O <=> 5-Amino-6-(5'-phosphoribosylamino)uracil + Ammonia (R03459, EC 3.5.4.26). Catalysed by diaminohydroxyphosphoribosylaminopyrimidine deaminase / 5-amino-6-(5-phosphoribosylamino)uracil reductase: BTO20_18670.
Step 3: 5-Amino-6-(5'-phosphoribosylamino)uracil => 5-Amino-6-(5'-phospho-D-ribitylamino)uracil. 5-Amino-6-(5'-phospho-D-ribitylamino)uracil + NADP+ <=> 5-Amino-6-(5'-phosphoribosylamino)uracil + NADPH + H+ (R03458, EC 1.1.1.193). Catalysed by diaminohydroxyphosphoribosylaminopyrimidine deaminase / 5-amino-6-(5-phosphoribosylamino)uracil reductase: BTO20_18670.
Step 4: 5-Amino-6-(5'-phospho-D-ribitylamino)uracil => 5-Amino-6-(1-D-ribitylamino)uracil. Reaction R07280. No gene is listed for this step.
Step 5: New starting compound: D-Ribulose 5-phosphate => L-3,4-Dihydroxybutan-2-one 4-phosphate. D-Ribulose 5-phosphate <=> L-3,4-Dihydroxybutan-2-one 4-phosphate + Formate (R07281, EC 4.1.99.12). Catalysed by 3,4-dihydroxy 2-butanone 4-phosphate synthase: BTO20_16680, BTO20_25720; 3,4-dihydroxy 2-butanone 4-phosphate synthase / GTP cyclohydrolase II: BTO20_03995, BTO20_18590, BTO20_21670, BTO20_33510, BTO20_33645.
Step 6: 5-Amino-6-(1-D-ribitylamino)uracil + L-3,4-Dihydroxybutan-2-one 4-phosphate => 6,7-Dimethyl-8-(D-ribityl)lumazine. 5-Amino-6-(1-D-ribitylamino)uracil + L-3,4-Dihydroxybutan-2-one 4-phosphate <=> 6,7-Dimethyl-8-(D-ribityl)lumazine + 2 H2O + Orthophosphate (R04457, EC 2.5.1.78). Catalysed by 6,7-dimethyl-8-ribityllumazine synthase: BTO20_01480, BTO20_18585, BTO20_18665.
Step 7: 6,7-Dimethyl-8-(D-ribityl)lumazine => Riboflavin. 2 6,7-Dimethyl-8-(D-ribityl)lumazine <=> Riboflavin + 5-Amino-6-(1-D-ribitylamino)uracil (R00066, EC 2.5.1.9). Catalysed by riboflavin synthase: BTO20_18595.
Step 8: Riboflavin => FMN. ATP + Riboflavin <=> ADP + FMN (R00549, EC 2.7.1.26). Catalysed by riboflavin kinase / FMN adenylyltransferase: BTO20_22430.
Step 9: FMN => FAD. ATP + FMN <=> Diphosphate + FAD (R00161, EC 2.7.7.2). Catalysed by riboflavin kinase / FMN adenylyltransferase: BTO20_22430.

Menaquinone biosynthesis, chorismate (+ polyprenyl-PP) => menaquinol (module M00116, partly present):
Step 1: Chorismate <=> Isochorismate. Reaction R01717. No gene is listed for this step.
Step 2: Isochorismate => 2-Succinyl-5-enolpyruvyl-6-hydroxy-3-cyclohexene-1-carboxylate. Isochorismate + 2-Oxoglutarate <=> 2-Succinyl-5-enolpyruvyl-6-hydroxy-3-cyclohexene-1-carboxylate + CO2 (R08165, EC 2.2.1.9). Catalysed by 2-succinyl-5-enolpyruvyl-6-hydroxy-3-cyclohexene-1-carboxylate synthase: BTO20_05535.
Step 3: 2-Succinyl-5-enolpyruvyl-6-hydroxy-3-cyclohexene-1-carboxylate => (1R,6R)-6-Hydroxy-2-succinylcyclohexa-2,4-diene-1-carboxylate. Reaction R08166. No gene is listed for this step.
Step 4: (1R,6R)-6-Hydroxy-2-succinylcyclohexa-2,4-diene-1-carboxylate => 2-Succinylbenzoate. 2-Succinylbenzoate + H2O <=> (1R,6R)-6-Hydroxy-2-succinylcyclohexa-2,4-diene-1-carboxylate (R04031, EC 4.2.1.113). Catalysed by o-succinylbenzoate synthase: BTO20_05500, BTO20_16425.
Step 5: 2-Succinylbenzoate => 2-Succinylbenzoyl-CoA. ATP + 2-Succinylbenzoate + CoA <=> AMP + Diphosphate + 2-Succinylbenzoyl-CoA (R04030, EC 6.2.1.26). Catalysed by o-succinylbenzoate---CoA ligase: BTO20_05380.
Step 6: 2-Succinylbenzoyl-CoA => 1,4-Dihydroxy-2-naphthoyl-CoA. 2-Succinylbenzoyl-CoA <=> 1,4-Dihydroxy-2-naphthoyl-CoA + H2O (R07263, EC 4.1.3.36). Catalysed by naphthoate synthase: BTO20_05425.
